# Cardiolipin Biosynthesis CL(18:4(6Z,9Z,12Z,15Z)/20:5(5Z,8Z,11Z,14Z,17Z)/18:0/22:5(4Z,7Z,10Z,13Z,16Z)) (SMP0660870)

Organism: Rattus norvegicus
Category: Metabolite Pathway / Metabolic

## Description
Cardiolipin (CL) is an important component of the inner mitochondrial membrane where it constitutes about 20% of the total lipid composition. It is essential for the optimal function of numerous enzymes that are involved in mitochondrial energy metabolism (Wikipedia). Cardiolipin biosynthesis occurs mainly in the mitochondria, but there also exists an alternative synthesis route for CDP-diacylglycerol that takes place in the endoplasmic reticulum. This second route may supplement this pathway. All membrane-localized enzymes are coloured dark green in the image. First, dihydroxyacetone phosphate (or glycerone phosphate) from glycolysis is used by the cytosolic enzyme glycerol-3-phosphate dehydrogenase [NAD(+)] to synthesize sn-glycerol 3-phosphate. Second, the mitochondrial outer membrane enzyme glycerol-3-phosphate acyltransferase esterifies an acyl-group to the sn-1 position of sn-glycerol 3-phosphate to form 1-acyl-sn-glycerol 3-phosphate (lysophosphatidic acid or LPA). Third, the enzyme 1-acyl-sn-glycerol-3-phosphate acyltransferase converts LPA into phosphatidic acid (PA or 1,2-diacyl-sn-glycerol 3-phosphate) by esterifying an acyl-group to the sn-2 position of the glycerol backbone. PA is then transferred to the inner mitochondrial membrane to continue cardiolipin synthesis. Fourth, magnesium-dependent phosphatidate cytidylyltransferase catalyzes the conversion of PA into CDP-diacylglycerol. Fifth, CDP-diacylglycerol--glycerol-3-phosphate 3-phosphatidyltransferase synthesizes phosphatidylglycerophosphate (PGP). Sixth, phosphatidylglycerophosphatase and protein-tyrosine phosphatase dephosphorylates PGP to form phosphatidylglycerol (PG). Last, cardiolipin synthase catalyzes the synthesis of cardiolipin by transferring a phosphatidyl group from a second CDP-diacylglycerol to PG. It requires a divalent metal cation cofactor.

## References
PMID 15057822, PMID 22673903, PMID 15489334, PMID 15632090